One subsystem of KBase model GCF_000317495.1, a genome-scale metabolic model of Crinalium epipsammum PCC 9333: 4 reactions and 2 genes.
The model file names no subsystems; reactions are grouped by the subsystem or pathway that their identifiers have in BiGG, VMH, KEGG or MetaCyc, so a group may be only a fragment of its pathway.

1. rxn04712, EC 4.1.99.-
   Fumarate + 2-Methylnaphthalene -> Naphthyl-2-methyl-succinic acid  (cytosol)
   Genes: CRI9333_RS00835

2. salicylate,NADH:oxygen oxidoreductase (1-hydroxylating,decarboxylating), EC 1.14.13.1
   NADH + O2 + 2 H+ + 3-Methylsalicylate -> H2O + NAD + CO2 + 3-Methylcatechol  (cytosol)
   Genes: CRI9333_RS03855

3. salicylate,NADH:oxygen oxidoreductase (1-hydroxylating,decarboxylating), EC 1.14.13.1
   NADH + O2 + 2 H+ + m-Cresotic acid -> H2O + NAD + CO2 + 4-Methylcatechol  (cytosol)
   Genes: CRI9333_RS03855

4. salicylate,NADH:oxygen oxidoreductase (1-hydroxylating,decarboxylating), EC 1.14.13.1
   NADH + O2 + 2 H+ + 4-Hydroxymethylsalicylate -> H2O + NAD + CO2 + 4-Hydroxymethylcatechol  (cytosol)
   Genes: CRI9333_RS03855

Genes: CRI9333_RS00835, CRI9333_RS03855

Subsystem: Naphthalene degradation